Fatty Acid Degradation in an organism or community that the file does not name
Subsystem of AAA044D11 (celawson87/reverseEcology), a genome-scale metabolic model of an organism or community that the file does not name. It holds 4 reactions and 5 genes.
The model file names no subsystems; reactions are grouped by the subsystem or pathway that their identifiers have in BiGG, VMH, KEGG or MetaCyc, so a group may be only a fragment of its pathway.

1. (S)-3-Hydroxybutanoyl-CoA 3-epimerase (rxn02345_c), EC 5.1.2.3
   (S)-3-Hydroxybutyryl-CoA <-> (R)-3-Hydroxybutanoyl-CoA  (cytosol)
   Genes: AAA044D11_CDS_1495

2. (S)-3-Hydroxybutanoyl-CoA:NAD+ oxidoreductase (rxn01451_c), EC 1.1.1.211, 1.1.1.35
   (S)-3-Hydroxybutyryl-CoA + NAD <-> H+ + NADH + Acetoacetyl-CoA  (cytosol)
   Genes: unknown gene and (AAA044D11_CDS_2026 or AAA044D11_CDS_1495)

3. Acetyl-CoA:acetyl-CoA C-acetyltransferase (rxn00178_c), EC 2.3.1.9
   2 Acetyl-CoA <-> Acetoacetyl-CoA + CoA  (cytosol)
   Genes: (AAA044D11_CDS_1579 or AAA044D11_CDS_1496) or AAA044D11_CDS_1579

4. (S)-3-Hydroxybutanoyl-CoA hydro-lyase (rxn02167_c), EC 4.2.1.-, 4.2.1.17, 4.2.1.55
   (S)-3-Hydroxybutyryl-CoA <-> Crotonyl-CoA + H2O  (cytosol)
   Genes: AAA044D11_CDS_1517 or AAA044D11_CDS_1495

Genes: AAA044D11_CDS_1495, AAA044D11_CDS_2026, AAA044D11_CDS_1517, AAA044D11_CDS_1579, AAA044D11_CDS_1496